Aflatoxin biosynthesis in Methanocaldococcus fervens (strain DSM 4213 / JCM 157852 / AG86)
Subsystem of Path2Models BMID000000141546, a genome-scale metabolic model of Methanocaldococcus fervens (strain DSM 4213 / JCM 157852 / AG86). It holds 1 reaction and 1 gene.
The model assigns no subsystems; reactions are grouped by the KEGG pathway of their KEGG reaction, so a group may be only a fragment of its pathway. Arrows are two-way because the pipeline did not curate directions.

- H(+) + malonyl-CoA(5-) + ADP + phosphate ⇌ acetyl-CoA(4-) + ATP + bicarbonate in the intracellular. Acetyl-CoA:carbon-dioxide ligase (ADP-forming) (EC 6.4.1.2), encoded by MEFER_RS02900 [Mefer_0577]. KEGG R00742.